A KEGG organism pathway
Organism: Bacillus subtilis subsp. spizizenii W23 (Prokaryotes > Bacteria > Bacilli > Bacillus)
Genes are placed on KEGG's reference pathway by orthology. The organism may not use every step.

Reaction sequence 1:
1. D-Galacturonate <=> D-Tagaturonate (R01983, EC 5.3.1.12). Catalysed by glucuronate isomerase: uxaC (BSUW23_06265).
2. D-Tagaturonate => D-Altronate. D-Altronate + NAD+ <=> D-Tagaturonate + NADH + H+ (R02555, EC 1.1.1.58). Catalysed by tagaturonate reductase: uxaB (BSUW23_06305).
3. D-Altronate => 2-Dehydro-3-deoxy-D-gluconate. D-Altronate <=> 2-Dehydro-3-deoxy-D-gluconate + H2O (R01540, EC 4.2.1.7). Catalysed by altronate hydrolase: uxaA (BSUW23_06310).
4. 2-Dehydro-3-deoxy-D-gluconate <=> 2-Dehydro-3-deoxy-6-phospho-D-gluconate. ATP + 2-Dehydro-3-deoxy-D-gluconate <=> ADP + 2-Dehydro-3-deoxy-6-phospho-D-gluconate (R01541, EC 2.7.1.45). Catalysed by 2-dehydro-3-deoxygluconokinase: kdgK (BSUW23_10830).
5. 2-Dehydro-3-deoxy-6-phospho-D-gluconate <=> Pyruvate + D-Glyceraldehyde 3-phosphate. 2-Dehydro-3-deoxy-6-phospho-D-gluconate <=> D-Glyceraldehyde 3-phosphate + Pyruvate (R05605, EC 4.1.2.14). Catalysed by 2-dehydro-3-deoxyphosphogluconate aldolase / (4S)-4-hydroxy-2-oxoglutarate aldolase: kdgA (BSUW23_10825).

Further reactions:
UDP-glucose <=> UDP-glucuronate. UDP-glucose + H2O + 2 NAD+ <=> UDP-glucuronate + 2 NADH + 2 H+ (R00286, EC 1.1.1.22). Catalysed by UDPglucose 6-dehydrogenase: tuaD (BSUW23_17445), ytcA (BSUW23_14980), ywqF (BSUW23_17825).
Xylitol <=> D-Xylulose. Xylitol + NAD+ <=> D-Xylulose + NADH + H+ (R01896, EC 1.1.1.14). Catalysed by L-iditol 2-dehydrogenase: gutB (BSUW23_03100).
D-Xylulose <=> D-Xylulose 5-phosphate. ATP + D-Xylulose <=> ADP + D-Xylulose 5-phosphate (R01639, EC 2.7.1.17). Catalysed by xylulokinase: xylB (BSUW23_09030).
Digalacturonate => D-Galacturonate. Digalacturonate + H2O <=> 2 D-Galacturonate (R07413, EC 3.2.1.67). Catalysed by galacturan 1,4-alpha-galacturonidase: lplD (BSUW23_03635).
D-Glucose 1-phosphate => UDP-glucose. UTP + D-Glucose 1-phosphate <=> Diphosphate + UDP-glucose (R00289, EC 2.7.7.9). Catalysed by UTP--glucose-1-phosphate uridylyltransferase: yngB (BSUW23_09340), gtaB (BSUW23_17510), ytdA (BSUW23_14975).
D-Glucuronate <=> D-Fructuronate (R01482, EC 5.3.1.12). Catalysed by glucuronate isomerase: uxaC.
D-Mannonate <=> 2-Dehydro-3-deoxy-D-gluconate. D-Mannonate <=> 2-Dehydro-3-deoxy-D-gluconate + H2O (R05606, EC 4.2.1.8). Catalysed by mannonate dehydratase: uxuA (BSUW23_06285).
L-Xylulose <=> L-Xylulose 1-phosphate. ATP + L-Xylulose <=> ADP + L-Xylulose 1-phosphate (R01902, EC 2.7.1.5). Catalysed by rhamnulokinase: yulC (BSUW23_15150).
2,5-Dioxopentanoate => 2-Oxoglutarate. 2,5-Dioxopentanoate + NAD+ + H2O <=> 2-Oxoglutarate + NADH + H+ (R11768, EC 1.2.1.-). Catalysed by alpha-ketoglutaric semialdehyde dehydrogenase: ycbD (BSUW23_01265).
D-Xylose <=> D-Xylulose (R01432, EC 5.3.1.5). Catalysed by xylose isomerase: xylA (BSUW23_09025).
D-Xylulose <=> D-Lyxose (R01898, EC 5.3.1.15). Catalysed by D-lyxose ketol-isomerase: ydaE (BSUW23_02175).
Pectate => 4-(4-Deoxy-alpha-D-gluc-4-enuronosyl)-D-galacturonate. Pectate <=> 4-(4-Deoxy-alpha-D-gluc-4-enuronosyl)-D-galacturonate + Pectate (R02361, EC 4.2.2.2). Catalysed by pectate lyase: pel (BSUW23_03840); pectate lyase C: pelC (BSUW23_17130).
5-Dehydro-4-deoxy-D-glucuronate <=> (4S)-4,6-Dihydroxy-2,5-dioxohexanoate (R04383, EC 5.3.1.17). Catalysed by 4-deoxy-L-threo-5-hexosulose-uronate ketol-isomerase: kduI (BSUW23_10845).
2-Dehydro-3-deoxy-D-gluconate <=> (4S)-4,6-Dihydroxy-2,5-dioxohexanoate. 2-Dehydro-3-deoxy-D-gluconate + NAD+ <=> (4S)-4,6-Dihydroxy-2,5-dioxohexanoate + NADH + H+ (R01542, EC 1.1.1.127). Catalysed by 2-dehydro-3-deoxy-D-gluconate 5-dehydrogenase: kduD (BSUW23_10850).
D-Ribulose 5-phosphate <=> D-Xylulose 5-phosphate (R01529, EC 5.1.3.1). Catalysed by ribulose-phosphate 3-epimerase: rpe (BSUW23_08125).
D-Ribitol 5-phosphate <=> D-Ribulose 5-phosphate. D-Ribitol 5-phosphate + NADP+ <=> D-Ribulose 5-phosphate + NADPH + H+ (R01525, EC 1.1.1.405). Catalysed by ribitol-5-phosphate 2-dehydrogenase (NADP+): tarJ (BSUW23_17570).
D-Ribulose <=> D-Ribulose 5-phosphate. ATP + D-Ribulose <=> ADP + D-Ribulose 5-phosphate (R01526, EC 2.7.1.16). Catalysed by L-ribulokinase: araB (BSUW23_13990).
L-Arabinose <=> L-Ribulose (R01761, EC 5.3.1.4). Catalysed by L-arabinose isomerase: araA (BSUW23_13995).
L-Ribulose <=> L-Ribulose 5-phosphate. ATP + L-Ribulose <=> ADP + L-Ribulose 5-phosphate (R02439, EC 2.7.1.16). Catalysed by L-ribulokinase: araB.
L-Ribulose 5-phosphate <=> D-Xylulose 5-phosphate (R05850, EC 5.1.3.4). Catalysed by L-ribulose-5-phosphate 4-epimerase: araD (BSUW23_13985).
D-Ribitol 5-phosphate <=> CDP-ribitol. CTP + D-Ribitol 5-phosphate <=> Diphosphate + CDP-ribitol (R02921, EC 2.7.7.40). Catalysed by D-ribitol-5-phosphate cytidylyltransferase: tarI (BSUW23_17565).

This pathway is Pentose and glucuronate interconversions - Bacillus subtilis subsp. spizizenii W23.
KEGG pathway bss00040
Class: Metabolism > Carbohydrate metabolism

Modules complete in this genome:
Galacturonate degradation, bacteria, galacturonate => pyruvate + glyceraldehyde-3P (M00631)
